Threonine and Lysine Metabolism in an organism or community that the file does not name
Subsystem of 947 (emmaatlls/git_repository_emma), a genome-scale metabolic model of an organism or community that the file does not name. It holds 16 reactions and 20 genes.
The model file names no subsystems; reactions are grouped by the subsystem or pathway that their identifiers have in BiGG, VMH, KEGG or MetaCyc, so a group may be only a fragment of its pathway.

1. Aspartate kinase, EC 2.7.2.4
   L-Aspartate + ATP <=> 4-Phospho-L-aspartate + ADP  (cytosol)
   Genes: BCAAOG_02295

2. Aspartate-semialdehyde dehydrogenase, EC 1.2.1.11
   L-Aspartate 4-semialdehyde + Nicotinamide adenine dinucleotide phosphate + Phosphate <=> 4-Phospho-L-aspartate + H+ + Nicotinamide adenine dinucleotide phosphate - reduced  (cytosol)
   Genes: BCAAOG_00146

3. L-allo-threonine dehydrogenase, EC 1.1.1.381
   L-Allo-threonine + Nicotinamide adenine dinucleotide phosphate <=> L-2-Amino-3-oxobutanoate + H+ + Nicotinamide adenine dinucleotide phosphate - reduced  (cytosol)
   Genes: BCAAOG_00760 or BCAAOG_01794

4. Homoserine dehydrogenase (NADPH), EC 1.1.1.3
   L-Homoserine + Nicotinamide adenine dinucleotide phosphate <=> L-Aspartate 4-semialdehyde + H+ + Nicotinamide adenine dinucleotide phosphate - reduced  (cytosol)
   Genes: BCAAOG_02358

5. Dihydrodipicolinate synthase
   L-Aspartate 4-semialdehyde + Pyruvate => 2,3-Dihydrodipicolinate + 2 H2O + H+  (cytosol)
   Genes: BCAAOG_01434 or BCAAOG_03626

6. Dihydrodipicolinate reductase (NADPH), EC 1.3.1.26
   2,3-Dihydrodipicolinate + H+ + Nicotinamide adenine dinucleotide phosphate - reduced => Nicotinamide adenine dinucleotide phosphate + 2,3,4,5-Tetrahydrodipicolinate  (cytosol)
   Genes: BCAAOG_02319

7. Tetrahydrodipicolinate succinylase, EC 2.3.1.117
   H2O + Succinyl-CoA + 2,3,4,5-Tetrahydrodipicolinate => Coenzyme A + N-Succinyl-2-L-amino-6-oxoheptanedioate  (cytosol)
   Genes: BCAAOG_02407

8. Succinyldiaminopimelate transaminase, EC 2.6.1.17
   2-Oxoglutarate + N-Succinyl-LL-2,6-diaminoheptanedioate <=> L-Glutamate + N-Succinyl-2-L-amino-6-oxoheptanedioate  (cytosol)
   Genes: BCAAOG_00687

9. Homoserine kinase, EC 2.7.1.39
   ATP + L-Homoserine => ADP + H+ + O-Phospho-L-homoserine  (cytosol)
   Genes: BCAAOG_00639

10. Threonine synthase, EC 4.2.3.1
   H2O + O-Phospho-L-homoserine => Phosphate + L-Threonine  (cytosol)
   Genes: BCAAOG_01908 or BCAAOG_02102

11. Threonine aldolase, EC 4.1.2.48, 4.1.2.5
   L-Threonine => Acetaldehyde + Glycine  (cytosol)
   Genes: BCAAOG_01880 or BCAAOG_01923

12. Succinyl-diaminopimelate desuccinylase, EC 3.5.1.18
   H2O + N-Succinyl-LL-2,6-diaminoheptanedioate => LL-2,6-Diaminoheptanedioate + Succinate  (cytosol)
   Genes: BCAAOG_02630

13. Diaminopimelate epimerase, EC 5.1.1.7
   LL-2,6-Diaminoheptanedioate <=> Meso-2,6-Diaminoheptanedioate  (cytosol)
   Genes: BCAAOG_01518

14. Diaminopimelate decarboxylase, EC 4.1.1.20
   Meso-2,6-Diaminoheptanedioate + H+ => CO2 + L-Lysine  (cytosol)
   Genes: BCAAOG_01596 or BCAAOG_03205

15. Lysine decarboxylase, EC 4.1.1.18
   H+ + L-Lysine => 1,5-Diaminopentane + CO2  (cytosol)
   Genes: BCAAOG_01789

16. L-allo-Threonine Aldolase
   L-Allo-threonine => Acetaldehyde + Glycine  (cytosol)
   Genes: BCAAOG_01880 or BCAAOG_01923